Genome-scale model of Yarrowia lipolytica W29 (yhong075-sketch/iyali26_gem): Synthesis and degradation of ketone bodies
Organism: Yarrowia lipolytica
5 reactions and 3 genes.

reaction | equation | compartment | EC | gene rule | PMID
R411: hydroxymethylglutaryl CoA synthase | H2O + acetyl-CoA + acetoacetyl-CoA → CoA + 3-hydroxy-3-methylglutaryl-CoA | cytoplasm | 2.3.3.10 | YALI1_F38116g | -
R1997: (R)-3-Hydroxybutanoate:NAD+ oxidoreductase | NAD + (R)-3-Hydroxybutanoate ⇌ NADH + acetoacetate | cytoplasm | 1.1.1.30 | - | -
R412: hydroxymethylglutaryl CoA synthase | H2O + acetyl-CoA + acetoacetyl-CoA → CoA + 3-hydroxy-3-methylglutaryl-CoA | mitochondria | 2.3.3.10 | YALI1_F38116g | -
R1974: hydroxymethylglutaryl-CoA lyase | 3-hydroxy-3-methylglutaryl-CoA → acetyl-CoA + acetoacetate + H+_p+1 | mitochondria | 4.1.3.4 | YALI1_B29483g | -
R1933: succinyl-CoA:acetoacetate CoA-transferase | succinyl-CoA + acetoacetate + H+_p+1 ⇌ acetoacetyl-CoA + succinate | mitochondria | 2.8.3.5 | YALI1_F34029g | -

Genes: YALI1_F38116g, YALI1_F34029g, YALI1_B29483g